One subsystem of AGORA 1.03 Alistipes finegoldii DSM 17242, a genome-scale metabolic model of Alistipes finegoldii DSM 17242: 13 reactions and 16 genes.

- Citrate + CoA + H+ ⇌ Acetyl-CoA + H2O + Oxaloacetate in the cytosol. Oxaloacetate synthase, reversible, encoded by g.27343.CDS.1331.
- (S)-malate(2-) + NAD+ ⇌ H+ + NADH + Oxaloacetate in the cytosol. Malate Dehydrogenase (EC 1.1.1.299, 1.1.1.37), encoded by 679935.3.peg.1101 or 679935.3.peg.865.
- ITP(3-) + Oxaloacetate → CO2 + IDP(3-) + Phosphoenolpyruvate in the cytosol. ITP oxaloacetate carboxy lyase adding ITP phosphoenolpyruvate forming, irreversible, encoded by g.27343.CDS.316.
- ATP + Oxaloacetate → ADP + CO2 + Phosphoenolpyruvate in the cytosol. phosphoenolpyruvate carboxykinase (EC 4.1.1.49), no gene assigned.
- CO2 + Reduced ferredoxin + Succinyl-CoA ⇌ 2-Oxoglutarate + CoA + Oxidized ferredoxin + H+ in the cytosol. 2-oxoglutarate synthase (rev), encoded by 679935.3.peg.3188 or 679935.3.peg.3189 or 679935.3.peg.3190 or 679935.3.peg.3191 or 679935.3.peg.52 or 679935.3.peg.53.
- FADH2 + Ubiquinone-8 ⇌ FAD + Ubiquinol-8 in the cytosol. succinate dehyrdogenase, encoded by g.27343.CDS.2551 and g.27343.CDS.2671.
- Fumarate + Menaquinol 8 → Menaquinone 8 + Succinate in the cytosol. fumarate reductase, encoded by 679935.3.peg.2150 and 679935.3.peg.2151 and 679935.3.peg.2152.
- Menaquinone 8 + Succinate → Fumarate + Menaquinol 8 in the cytosol. succinate dehydrogenase (irreversible) (menaquinone8), encoded by 679935.3.peg.2150 and 679935.3.peg.2151 and 679935.3.peg.2152.
- 2-Demethylmenaquinol 8 + Fumarate → 2-Demethylmenaquinone 8 + Succinate in the cytosol. fumarate reductase (EC 1.3.99.1), encoded by 679935.3.peg.2150 and 679935.3.peg.2151 and 679935.3.peg.2152.
- FAD + Succinate ⇌ FADH2 + Fumarate in the cytosol. succinate dehydrogenase (EC 1.3.5.1), encoded by unknown gene and g.27343.CDS.2551 and g.27343.CDS.2671.
- Fumarate + Ubiquinol-8 → Ubiquinone-8 + Succinate in the cytosol. fumarate reductase, no gene assigned.
- Ubiquinone-8 + Succinate → Fumarate + Ubiquinol-8 in the cytosol. succinate dehydrogenase (irreversible), encoded by 679935.3.peg.2150 and 679935.3.peg.2151 and 679935.3.peg.2152.
- Fumarate + H2O ⇌ (S)-malate(2-) in the cytosol. Fumarase (EC 4.2.1.2), encoded by 679935.3.peg.1106.

Subsystem: Citric acid cycle